Purine catabolism in Streptococcus mutans DSM 20523
Subsystem of AGORA2 Streptococcus mutans DSM 20523, a genome-scale metabolic model of Streptococcus mutans DSM 20523, version 2.01. It holds 17 reactions and 19 genes.

1. 5aizc decarboxylase, EC 4.1.1.21
   5-amino-1-(5-phospho-D-ribosyl)imidazole-4-carboxylate + H+ -> 5-amino-1-(5-phospho-D-ribosyl)imidazole + CO2  (cytosol)
   Genes: (B093_RS0108815 and B093_RS0108820) or B093_RS0108820 or B093_RS0108815
   MetaNetX MNXR81638

2. 5-Hydroxyisourate amidohydrolase
   5-Hydroxyisourate + H2O <-> 5-Hydroxy-2-oxo-4-ureido-2,5-dihydro-1H-imidazole-5-carboxylate + H+  (cytosol)
   Genes: B093_RS0105715 or I6L88_RS03435

3. Adenosine Deaminase, EC 3.5.4.4
   Adenosine + H2O + H+ -> Inosine + Ammonium  (cytosol)
   Genes: B093_RS0106100 or WP_002267283.1
   Rhea 24411; KEGG R01560; MetaNetX MNXR95432

4. Purine-Nucleoside Phosphorylase (Inosine), EC 2.4.2.1, 2.4.2.15
   Inosine + phosphate <-> Hypoxanthine + alpha-D-Ribose 1-phosphate  (cytosol)
   Genes: (B093_RS0105780 or B093_RS0105790) or (deoD or I6L88_RS08640 or I6L88_RS03360)
   Rhea 27649; KEGG R01863; MetaNetX MNXR103347

5. Purine-Nucleoside Phosphorylase (Deoxyinosine), EC 2.4.2.1, 2.4.2.4
   Deoxyinosine + phosphate <-> 2-Deoxy-D-ribose 1-phosphate + Hypoxanthine  (cytosol)
   Genes: (B093_RS0105780 or B093_RS0105790) or (deoD or I6L88_RS08640 or I6L88_RS03360)
   Rhea 27753; KEGG R02748; MetaNetX MNXR103348

6. Purine-Nucleoside Phosphorylase (Deoxyadenosine), EC 2.4.2.1
   2-deoxyadenosine + phosphate <-> 2-Deoxy-D-ribose 1-phosphate + Adenine  (cytosol)
   Genes: (B093_RS0105780 or B093_RS0105790) or (I6L88_RS03360 or I6L88_RS08640 or deoD)
   Rhea 27745; KEGG R02557; MetaNetX MNXR103344

7. Purine-Nucleoside Phosphorylase (Deoxyguanosine), EC 2.4.2.1, 2.4.2.4
   Deoxyguanosine + phosphate <-> 2-Deoxy-D-ribose 1-phosphate + Guanine  (cytosol)
   Genes: (B093_RS0105780 or B093_RS0105790) or (I6L88_RS03360 or I6L88_RS08640 or deoD)
   Rhea 27741; KEGG R01969; MetaNetX MNXR103346

8. Guanine Deaminase, EC 3.5.4.3
   Guanine + H2O + H+ -> Ammonium + Xanthine  (cytosol)
   Genes: B093_RS0106100 or WP_002267283.1
   Rhea 14668; KEGG R01676; MetaNetX MNXR100464

9. Xanthine hydrolysis
   H2O + Xanthine <-> 5-Ureido-4-imidazole carboxylate + H+  (cytosol)
   Genes: B093_RS0105735

10. 5-Ureido-4-imidazole carboxylate hydrolase
   5-Ureido-4-imidazole carboxylate + H2O + 2 H+ <-> 4-Amino-5-imidazolecarboxylic acid + CO2 + Ammonium  (cytosol)
   Genes: B093_RS0102825 or aguA

11. Xanthine phosphoribosyltransferase, reversible, EC 2.4.2.22, 2.4.2.8
   Diphosphate + Xanthosine 5-phosphate <-> 5-Phospho-alpha-D-ribose 1-diphosphate + Xanthine  (cytosol)
   Genes: B093_RS0108635 or hpt
   MetaNetX MNXR70076

12. Purine-Nucleoside Phosphorylase (Guanosine), EC 2.4.2.1, 2.4.2.15
   Guanosine + phosphate <-> Guanine + alpha-D-Ribose 1-phosphate  (cytosol)
   Genes: (B093_RS0105790 or B093_RS0105780) or (I6L88_RS08640 or I6L88_RS03360 or deoD)
   Rhea 13236; KEGG R02147; MetaNetX MNXR103345

13. Purine nucleoside:orthophosphate ribosyltransferase
   Nebularine + phosphate <-> Purine + alpha-D-Ribose 1-phosphate  (cytosol)
   Genes: deoD or I6L88_RS08640 or I6L88_RS03360

14. Urate-3-ribonucleoside:orthophosphate D-ribosyltransferase
   phosphate + Urate-3-ribonucleoside <-> alpha-D-Ribose 1-phosphate + Urate  (cytosol)
   Genes: B093_RS0105325 or I6L88_RS03825

15. N-Formiminoglycine hydroxylase
   N-Formimidoylglycine <-> 4-Imidazolone + H2O + H+  (cytosol)
   Genes: B093_RS0105735

16. 5-Nucleotidase (IMP), EC 3.1.3.5, 3.1.3.99
   H2O + IMP -> Inosine + phosphate  (cytosol)
   Genes: B093_RS0105710
   Rhea 27721; KEGG R01126; MetaNetX MNXR102030

17. Ureidoglycine aminohydrolase, EC 3.5.3.26
   H2O + Ureidoglycine <-> Ammonium + (-)-Ureidoglycolate  (cytosol)
   Genes: aguA or B093_RS0102825
   MetaNetX MNXR84385